Pathway: Microbial metabolism in diverse environments - Methanococcoides orientis (part 2 of 2)
KEGG pathway melo01120
Organism: Methanococcoides orientis (Prokaryotes > Archaea > Methanobacteriota > Methanococcoides)
Derived from the reference map by orthology, which does not show that the pathway is active here.

[Further reactions]
  Acetoacetyl-CoA <=> Acetyl-CoA. 2 Acetyl-CoA <=> CoA + Acetoacetyl-CoA (R00238, EC 2.3.1.9). Catalysed by acetyl-CoA C-acetyltransferase: J7W08_10850.
  Oxaloacetate + Acetyl-CoA <=> Citrate. Citrate + CoA <=> Acetyl-CoA + H2O + Oxaloacetate (R00351, EC 2.3.3.3). Catalysed by citrate (Re)-synthase: J7W08_06955.
  Isocitrate <=> Oxalosuccinate. Isocitrate + NADP+ <=> Oxalosuccinate + NADPH + H+ (R01899, EC 1.1.1.42). Catalysed by isocitrate dehydrogenase: J7W08_06965.
  Oxalosuccinate <=> 2-Oxoglutarate. Oxalosuccinate <=> 2-Oxoglutarate + CO2 (R00268, EC 1.1.1.42). Catalysed by isocitrate dehydrogenase: J7W08_06965.
  2-Oxoglutarate <=> L-Glutamate. L-Glutamate + NADP+ + H2O <=> 2-Oxoglutarate + Ammonia + NADPH + H+ (R00248, EC 1.4.1.13, 1.4.1.3). Catalysed by glutamate dehydrogenase (NAD(P)+): J7W08_01830, J7W08_04730, J7W08_11085; glutamate synthase (NADPH) small chain: gltA (J7W08_08010).
  5-Oxopentanoate <=> Glutarate. 5-Oxopentanoate + NAD+ + H2O <=> Glutarate + NADH + H+ (R02401, EC 1.2.1.20). Catalysed by succinate-semialdehyde dehydrogenase / glutarate-semialdehyde dehydrogenase: J7W08_10880.
  Glycine <=> L-Serine. 5,10-Methylenetetrahydrofolate + Glycine + H2O <=> Tetrahydrofolate + L-Serine (R00945, EC 2.1.2.1). Catalysed by glycine hydroxymethyltransferase: J7W08_10400.
  2-Phospho-D-glycerate <=> Phosphoenolpyruvate. 2-Phospho-D-glycerate <=> Phosphoenolpyruvate + H2O (R00658, EC 4.2.1.11). Catalysed by enolase 1/2/3: eno (J7W08_09830).
  D-Fructose 6-phosphate <=> alpha-D-Glucose 6-phosphate. alpha-D-Glucose 6-phosphate <=> D-Fructose 6-phosphate (R13199, EC 5.3.1.9). Catalysed by glucose-6-phosphate isomerase, archaeal: J7W08_08955.
  alpha-D-Glucose 6-phosphate <=> beta-D-Glucose 6-phosphate (R02739, EC 5.3.1.9). Catalysed by glucose-6-phosphate isomerase, archaeal: J7W08_08955.
  Phenylacetic acid <=> Phenylacetyl-CoA. ATP + Phenylacetic acid + CoA <=> AMP + Diphosphate + Phenylacetyl-CoA (R02539, EC 6.2.1.30). Catalysed by phenylacetate-CoA ligase: J7W08_02045, J7W08_03600, J7W08_04555, J7W08_05255.
  10-Formyltetrahydrofolate <=> 5,10-Methenyltetrahydrofolate. 5,10-Methenyltetrahydrofolate + H2O <=> 10-Formyltetrahydrofolate + H+ (R01655, EC 3.5.4.9). Catalysed by methylenetetrahydrofolate dehydrogenase (NADP+) / methenyltetrahydrofolate cyclohydrolase: J7W08_10405.
  5,10-Methenyltetrahydrofolate <=> 5,10-Methylenetetrahydrofolate. 5,10-Methylenetetrahydrofolate + NADP+ <=> 5,10-Methenyltetrahydrofolate + NADPH (R01220, EC 1.5.1.5). Catalysed by methylenetetrahydrofolate dehydrogenase (NADP+) / methenyltetrahydrofolate cyclohydrolase: J7W08_10405.
  5,10-Methylenetetrahydrofolate <=> 5-Methyltetrahydrofolate. 5-Methyltetrahydrofolate + NAD+ <=> 5,10-Methylenetetrahydrofolate + NADH + H+ (R07168, EC 1.5.1.54). Catalysed by methylenetetrahydrofolate reductase (NADH): J7W08_10470.
  Acetyl-CoA + Tetrahydrofolate <=> CO + 5-Methyltetrahydrofolate. Tetrahydrofolate + Acetyl-CoA <=> 5-Methyltetrahydrofolate + CoA + CO (R10243, EC 2.1.1.258, 2.3.1.169). Catalysed by acetyl-CoA decarbonylase/synthase, CODH/ACS complex subunit delta: cdhD; acetyl-CoA decarbonylase/synthase, CODH/ACS complex subunit gamma: J7W08_03325.
  Fumarate <=> Succinate. Fumarate + Coenzyme M + Coenzyme B <=> Succinate + Coenzyme M 7-mercaptoheptanoylthreonine-phosphate heterodisulfide (R10660, EC 1.3.4.1). Catalysed by fumarate reductase (CoM/CoB) subunit B: J7W08_10190.
  Naphthalene <=> cis-1,2-Dihydronaphthalene-1,2-diol. Naphthalene + Oxygen + NADH + H+ <=> cis-1,2-Dihydronaphthalene-1,2-diol + NAD+ (R02968, EC 1.14.12.12). Catalysed by naphthalene 1,2-dioxygenase ferredoxin component: J7W08_00350.
  (2R)-3-Sulfolactate <=> 3-Sulfopyruvate. (2R)-3-Sulfolactate + NAD+ <=> 3-Sulfopyruvate + NADH + H+ (R07136, EC 1.1.1.37). Catalysed by malate dehydrogenase: mdh.
  3-Sulfopyruvate <=> Sulfoacetaldehyde. 3-Sulfopyruvate <=> Sulfoacetaldehyde + CO2 (R05774, EC 4.1.1.79). Catalysed by sulfopyruvate decarboxylase subunit alpha: comD (J7W08_08680); sulfopyruvate decarboxylase subunit beta: comE (J7W08_08685).
  L-Aspartate <=> 4-Phospho-L-aspartate. ATP + L-Aspartate <=> ADP + 4-Phospho-L-aspartate (R00480, EC 2.7.2.4). Catalysed by aspartate kinase: J7W08_11115.
  4-Phospho-L-aspartate <=> L-Aspartate 4-semialdehyde. L-Aspartate 4-semialdehyde + Orthophosphate + NADP+ <=> 4-Phospho-L-aspartate + NADPH + H+ (R02291, EC 1.2.1.11). Catalysed by aspartate-semialdehyde dehydrogenase: J7W08_10795.
  Methanol <=> 2-(Methylthio)ethanesulfonate. Methanol + Coenzyme M <=> 2-(Methylthio)ethanesulfonate + H2O (R09098, EC 2.1.1.246, 2.1.1.90). Catalysed by methanol---5-hydroxybenzimidazolylcobamide Co-methyltransferase: J7W08_02955, J7W08_02965; [methyl-Co(III) methanol/glycine betaine-specific corrinoid protein]:coenzyme M methyltransferase: J7W08_02985, J7W08_04245; methanol corrinoid protein: J7W08_02960, J7W08_02970.
  Salicylate <=> 2,5-Dihydroxybenzoate. Salicylate + NADH + Oxygen + H+ <=> 2,5-Dihydroxybenzoate + NAD+ + H2O (R07709, EC 1.14.13.172). Catalysed by naphthalene 1,2-dioxygenase ferredoxin component: J7W08_00350.
  Salicylate <=> 2,5-Dihydroxybenzoate. Salicylate + NADPH + Oxygen + H+ <=> 2,5-Dihydroxybenzoate + NADP+ + H2O (R07710, EC 1.14.13.172). Catalysed by naphthalene 1,2-dioxygenase ferredoxin component: J7W08_00350.
  (Z)-But-2-ene-1,2,3-tricarboxylate <=> (2S,3R)-3-Hydroxybutane-1,2,3-tricarboxylate. (2S,3R)-3-Hydroxybutane-1,2,3-tricarboxylate <=> (Z)-But-2-ene-1,2,3-tricarboxylate + H2O (R04425, EC 4.2.1.99). Catalysed by aconitate hydratase 2 / 2-methylisocitrate dehydratase: J7W08_05065.
  Acetaldehyde <=> Acetate. Acetaldehyde + NAD+ + H2O <=> Acetate + NADH + H+ (R00710, EC 1.2.1.3). Catalysed by aldehyde dehydrogenase (NAD+): J7W08_04575.
  Acetate <=> Acetyl-CoA. ATP + Acetate + CoA <=> ADP + Acetyl-CoA + Orthophosphate (R00229, EC 6.2.1.13). Catalysed by acetate---CoA ligase (ADP-forming): J7W08_08135.
  Glycolate <=> Glyoxylate. Glycolate + Oxygen <=> Glyoxylate + Hydrogen peroxide (R00475, EC 1.1.3.15). Catalysed by glycolate dehydrogenase FAD-linked subunit: J7W08_06020, J7W08_10185.
  Glycolate <=> Glyoxylate. Glycolate + Acceptor <=> Glyoxylate + Reduced acceptor (R00476, EC 1.1.99.14). Catalysed by glycolate dehydrogenase FAD-linked subunit: J7W08_06020, J7W08_10185.
  Pyruvate <=> Phosphoenolpyruvate. ATP + Pyruvate <=> ADP + Phosphoenolpyruvate (R00200, EC 2.7.1.40). Catalysed by pyruvate kinase: pyk (J7W08_03280).
  Phosphoenolpyruvate <=> Enolpyruvoyl-2-diphospho-5'-guanosine. Phosphoenolpyruvate + GTP <=> Enolpyruvoyl-2-diphospho-5'-guanosine + Diphosphate (R12646, EC 2.7.7.105). Catalysed by 2-phospho-L-lactate/phosphoenolpyruvate guanylyltransferase: cofC.
  Enolpyruvoyl-2-diphospho-5'-guanosine + 7,8-Didemethyl-8-hydroxy-5-deazariboflavin <=> Dehydro coenzyme F420-0. Enolpyruvoyl-2-diphospho-5'-guanosine + 7,8-Didemethyl-8-hydroxy-5-deazariboflavin <=> GMP + Dehydro coenzyme F420-0 (R12648, EC 2.7.8.28). Catalysed by LPPG:FO 2-phospho-L-lactate transferase: J7W08_08440.
  Succinate semialdehyde <=> Succinate. Succinate semialdehyde + NAD+ + H2O <=> Succinate + NADH + H+ (R00713, EC 1.2.1.16). Catalysed by succinate-semialdehyde dehydrogenase / glutarate-semialdehyde dehydrogenase: J7W08_10880.
  Succinate semialdehyde <=> Succinate. Succinate semialdehyde + NADP+ + H2O <=> Succinate + NADPH + H+ (R00714, EC 1.2.1.16, 1.2.1.79). Catalysed by succinate-semialdehyde dehydrogenase / glutarate-semialdehyde dehydrogenase: J7W08_10880.
  L-Glutamate <=> L-Glutamine. 2 L-Glutamate + NADP+ <=> L-Glutamine + 2-Oxoglutarate + NADPH + H+ (R00114, EC 1.4.1.13). Catalysed by glutamate synthase (NADPH) small chain: gltA.
  L-Glutamate <=> 2-Oxoglutarate. L-Glutamate + NAD+ + H2O <=> 2-Oxoglutarate + Ammonia + NADH + H+ (R00243, EC 1.4.1.3). Catalysed by glutamate dehydrogenase (NAD(P)+): J7W08_01830, J7W08_04730, J7W08_11085.
  L-Glutamate <=> L-Glutamyl-tRNA(Glu). tRNA(Glu) + L-Glutamate + ATP <=> L-Glutamyl-tRNA(Glu) + Diphosphate + AMP (R05578, EC 6.1.1.17). Catalysed by glutamyl-tRNA synthetase: J7W08_00380.
  L-Glutamyl-tRNA(Glu) <=> (S)-4-Amino-5-oxopentanoate. L-Glutamyl-tRNA(Glu) + NADPH + H+ <=> (S)-4-Amino-5-oxopentanoate + tRNA(Glu) + NADP+ (R04109, EC 1.2.1.70). Catalysed by glutamyl-tRNA reductase: J7W08_07255.
  (S)-4-Amino-5-oxopentanoate <=> 5-Aminolevulinate. 5-Aminolevulinate <=> (S)-4-Amino-5-oxopentanoate (R02272, EC 5.4.3.8). Catalysed by glutamate-1-semialdehyde 2,1-aminomutase: hemL (J7W08_07245).
  5-Aminolevulinate <=> Porphobilinogen. 2 5-Aminolevulinate <=> Porphobilinogen + 2 H2O (R00036, EC 4.2.1.24). Catalysed by porphobilinogen synthase: hemB (J7W08_07250).
  Porphobilinogen <=> Hydroxymethylbilane. 4 Porphobilinogen + H2O <=> Hydroxymethylbilane + 4 Ammonia (R00084, EC 2.5.1.61). Catalysed by hydroxymethylbilane synthase: hemC (J7W08_07240).
  Hydroxymethylbilane <=> Uroporphyrinogen III. Hydroxymethylbilane <=> Uroporphyrinogen III + H2O (R03165, EC 4.2.1.75). Catalysed by uroporphyrinogen-III synthase: J7W08_06830.
  Uroporphyrinogen III <=> Precorrin 2. 2 S-Adenosyl-L-methionine + Uroporphyrinogen III <=> 2 S-Adenosyl-L-homocysteine + Precorrin 2 (R03194, EC 2.1.1.107). Catalysed by uroporphyrin-III C-methyltransferase: cobA (J7W08_06835).
  3-Phospho-D-glycerate <=> 3-Phosphonooxypyruvate. 3-Phospho-D-glycerate + NAD+ <=> 3-Phosphonooxypyruvate + NADH + H+ (R01513, EC 1.1.1.95). Catalysed by D-3-phosphoglycerate dehydrogenase / 2-oxoglutarate reductase: serA (J7W08_00680), J7W08_09450.
  D-Fructose 6-phosphate <=> D-Fructose 1,6-bisphosphate. ADP + D-Fructose 6-phosphate <=> AMP + D-Fructose 1,6-bisphosphate (R05805, EC 2.7.1.146). Catalysed by ADP-dependent phosphofructokinase/glucokinase: J7W08_08075, pfkC (J7W08_08080).
  D-Ribose 5-phosphate <=> 5-Phospho-alpha-D-ribose 1-diphosphate. ATP + D-Ribose 5-phosphate <=> AMP + 5-Phospho-alpha-D-ribose 1-diphosphate (R01049, EC 2.7.6.1). Catalysed by ribose-phosphate pyrophosphokinase: J7W08_10600.
  L-Lysine <=> (2R,3R)-3-Methylornithine (R10010, EC 5.4.99.58). Catalysed by methylornithine synthase: pylB (J7W08_11515).
  (2R,3R)-3-Methylornithine + L-Lysine <=> (2R,3R)-3-Methylornithinyl-N6-lysine. L-Lysine + (2R,3R)-3-Methylornithine + ATP <=> (2R,3R)-3-Methylornithinyl-N6-lysine + Products of ATP breakdown (R10011, EC 6.3.2.59). Catalysed by 3-methylornithine--L-lysine ligase: pylC (J7W08_11510).
  (2R,3R)-3-Methylornithinyl-N6-lysine <=> (2R,3R)-3-Methylglutamyl-5-semialdehyde-N6-lysine. (2R,3R)-3-Methylornithinyl-N6-lysine + NAD+ + H2O <=> (2R,3R)-3-Methylglutamyl-5-semialdehyde-N6-lysine + Ammonia + NADH + H+ (R10012, EC 1.4.1.-). Catalysed by 3-methylornithyl-N6-L-lysine dehydrogenase: pylD (J7W08_11505).
  L-Serine <=> O-Acetyl-L-serine. L-Serine + Acetyl-CoA <=> O-Acetyl-L-serine + CoA (R00586, EC 2.3.1.30). Catalysed by serine O-acetyltransferase: J7W08_11335.
  L-Serine <=> 5,10-Methylenetetrahydromethanopterin. L-Serine + 5,6,7,8-Tetrahydromethanopterin <=> 5,10-Methylenetetrahydromethanopterin + Glycine + H2O (R09099, EC 2.1.2.1). Catalysed by glycine hydroxymethyltransferase: J7W08_10400.
  2-Phospho-D-glycerate <=> 3-Phospho-D-glycerate (R01518, EC 5.4.2.12). Catalysed by 2,3-bisphosphoglycerate-independent phosphoglycerate mutase: gpmI (J7W08_10790); 2,3-bisphosphoglycerate-independent phosphoglycerate mutase: J7W08_11125.
  alpha-D-Glucose 6-phosphate <=> beta-D-Fructose 6-phosphate (R02740, EC 5.3.1.9). Catalysed by glucose-6-phosphate isomerase, archaeal: J7W08_08955.
  4-Hydroxybenzoate <=> Phenol. 4-Hydroxybenzoate <=> Phenol + CO2 (R01238, EC 4.1.1.61). Catalysed by flavin prenyltransferase: J7W08_08455.
  Formate <=> CO2. Formate + NAD+ <=> H+ + CO2 + NADH (R00519, EC 1.17.1.9). Catalysed by formate dehydrogenase major subunit: fdhF (J7W08_05770).
  Formylmethanofuran <=> Formate. Formylmethanofuran + H2O <=> Formate + Methanofuran (R08060, EC 1.2.7.12). Catalysed by formylmethanofuran dehydrogenase subunit A: J7W08_02460; formylmethanofuran dehydrogenase subunit B: J7W08_02475, J7W08_05240; formylmethanofuran dehydrogenase subunit C: J7W08_02465; formylmethanofuran dehydrogenase subunit D: J7W08_02470, J7W08_05245; 4Fe-4S ferredoxin: J7W08_02455, J7W08_05465; 4Fe-4S ferredoxin: J7W08_05235; formylmethanofuran dehydrogenase subunit E: J7W08_02450, J7W08_07010.
  Links Coenzyme M + 5-Methyl-H4SPT and 2-(Methylthio)ethanesulfonate + Tetrahydrosarcinapterin. 5-Methyl-H4SPT + Coenzyme M + 2 Sodium cation(side 1) <=> Tetrahydrosarcinapterin + 2-(Methylthio)ethanesulfonate + 2 Sodium cation(side 2) (R12291, EC 7.2.1.4). Catalysed by tetrahydromethanopterin S-methyltransferase subunit A: J7W08_08820, J7W08_12175; tetrahydromethanopterin S-methyltransferase subunit B: J7W08_08815; tetrahydromethanopterin S-methyltransferase subunit C: J7W08_08810; tetrahydromethanopterin S-methyltransferase subunit D: mtrD; tetrahydromethanopterin S-methyltransferase subunit E: mtrE; tetrahydromethanopterin S-methyltransferase subunit F: J7W08_08825; tetrahydromethanopterin S-methyltransferase subunit G: mtrG; tetrahydromethanopterin S-methyltransferase subunit H: mtrH.
  Formaldehyde <=> 5,10-Methylenetetrahydromethanopterin. 5,6,7,8-Tetrahydromethanopterin + Formaldehyde <=> 5,10-Methylenetetrahydromethanopterin + H2O (R08058, EC 4.2.1.147). Catalysed by 5,6,7,8-tetrahydromethanopterin hydro-lyase: fae (J7W08_05295); bifunctional enzyme Fae/Hps: J7W08_11180.
  Coenzyme F420 <=> Reduced coenzyme F420. Coenzyme F420 + Hydrogen <=> Reduced coenzyme F420 (R03025, EC 1.12.98.1). Catalysed by coenzyme F420 hydrogenase subunit beta: J7W08_08875.
  Coenzyme F420 <=> Coenzyme F420-3. ATP + Coenzyme F420 + L-Glutamate <=> ADP + Coenzyme F420-3 + Orthophosphate (R09401, EC 6.3.2.32). Catalysed by gamma-F420-2:alpha-L-glutamate ligase: J7W08_08415.
  L-Aspartate 4-semialdehyde <=> (2S,4S)-4-Hydroxy-2,3,4,5-tetrahydrodipicolinate. L-Aspartate 4-semialdehyde + Pyruvate <=> (2S,4S)-4-Hydroxy-2,3,4,5-tetrahydrodipicolinate + H2O (R10147, EC 4.3.3.7). Catalysed by 4-hydroxy-tetrahydrodipicolinate synthase: J7W08_01320.
  Ammonia <=> L-Glutamine. ATP + L-Glutamate + Ammonia <=> ADP + Orthophosphate + L-Glutamine (R00253, EC 6.3.1.2). Catalysed by glutamine synthetase: glnA (J7W08_08855), glnA (J7W08_11095).
  Acrylic acid <=> Acrylamide. Acrylic acid + Ammonia <=> Acrylamide + H2O (R05551, EC 3.5.1.4). Catalysed by amidase: J7W08_03475.
  3'-Phosphoadenylyl sulfate <=> Adenylyl sulfate. 3'-Phosphoadenylyl sulfate + H2O <=> Adenylyl sulfate + Orthophosphate (R00508, EC 3.1.3.7). Catalysed by 3'(2'), 5'-bisphosphate nucleotidase: cysQ (J7W08_09525).
  Hydrogen sulfide <=> Sulfite. Sulfite + 3 NADH + 3 H+ <=> Hydrogen sulfide + 3 NAD+ + 3 H2O (R10146). Catalysed by anaerobic sulfite reductase subunit C: J7W08_01490.
  D-Glucose 1-phosphate <=> UDP-glucose. UTP + D-Glucose 1-phosphate <=> Diphosphate + UDP-glucose (R00289, EC 2.7.7.9). Catalysed by UTP--glucose-1-phosphate uridylyltransferase: galU (J7W08_09415).
  UDP-glucose <=> UDP-glucuronate. UDP-glucose + H2O + 2 NAD+ <=> UDP-glucuronate + 2 NADH + 2 H+ (R00286, EC 1.1.1.22). Catalysed by UDPglucose 6-dehydrogenase: J7W08_10320.
  O-Phospho-L-serine <=> L-Serine. O-Phospho-L-serine + H2O <=> L-Serine + Orthophosphate (R00582, EC 3.1.3.3). Catalysed by phosphoserine phosphatase: serB (J7W08_05900).
  D-Fructose 1-phosphate <=> Glycerone phosphate. D-Fructose 1-phosphate <=> Glycerone phosphate + D-Glyceraldehyde (R02568, EC 4.1.2.13). Catalysed by fructose-bisphosphate aldolase, class II: J7W08_11055; fructose-bisphosphate aldolase / 2-amino-3,7-dideoxy-D-threo-hept-6-ulosonate synthase: J7W08_05825, J7W08_11215.
  beta-D-Glucose <=> beta-D-Glucose 6-phosphate. beta-D-Glucose + ADP <=> beta-D-Glucose 6-phosphate + AMP (R09086, EC 2.7.1.147). Catalysed by ADP-dependent phosphofructokinase/glucokinase: J7W08_08075, pfkC.
  alpha-D-Glucose <=> alpha-D-Glucose 6-phosphate. alpha-D-Glucose + ADP <=> alpha-D-Glucose 6-phosphate + AMP (R09085, EC 2.7.1.147). Catalysed by ADP-dependent phosphofructokinase/glucokinase: J7W08_08075, pfkC.
  D-Glucose 1-phosphate <=> alpha-D-Glucose 6-phosphate (R00959, EC 5.4.2.2). Catalysed by phosphomannomutase / phosphoglucomutase: glmM (J7W08_11660).
  Benzoyl phosphate <=> Benzoate. Benzoyl phosphate + H2O <=> Benzoate + Orthophosphate (R01421, EC 3.6.1.7). Catalysed by acylphosphatase: J7W08_07990.
  O-Phospho-L-homoserine <=> L-Threonine. O-Phospho-L-homoserine + H2O <=> L-Threonine + Orthophosphate (R01466, EC 4.2.3.1). Catalysed by threonine synthase: J7W08_01520, thrC (J7W08_04320), J7W08_08165.
  L-Homoserine <=> L-Aspartate 4-semialdehyde. L-Homoserine + NAD+ <=> L-Aspartate 4-semialdehyde + NADH + H+ (R01773, EC 1.1.1.3). Catalysed by homoserine dehydrogenase: J7W08_06900.
  L-Homoserine <=> L-Aspartate 4-semialdehyde. L-Homoserine + NADP+ <=> L-Aspartate 4-semialdehyde + NADPH + H+ (R01775, EC 1.1.1.3). Catalysed by homoserine dehydrogenase: J7W08_06900.
  L-Homoserine <=> O-Succinyl-L-homoserine. Succinyl-CoA + L-Homoserine <=> CoA + O-Succinyl-L-homoserine (R01777, EC 2.3.1.46). Catalysed by homoserine O-acetyltransferase/O-succinyltransferase: J7W08_03040.
  meso-2,6-Diaminoheptanedioate <=> L-Lysine. meso-2,6-Diaminoheptanedioate <=> L-Lysine + CO2 (R00451, EC 4.1.1.20). Catalysed by diaminopimelate decarboxylase: J7W08_05125.
  L-Fuculose 1-phosphate <=> (S)-Lactaldehyde + Glycerone phosphate. L-Fuculose 1-phosphate <=> Glycerone phosphate + (S)-Lactaldehyde (R02262, EC 4.1.2.17). Catalysed by L-fuculose-phosphate aldolase: J7W08_12060.
  2,3,4,5-Tetrahydrodipicolinate <=> (2S,4S)-4-Hydroxy-2,3,4,5-tetrahydrodipicolinate. 2,3,4,5-Tetrahydrodipicolinate + NAD+ + H2O <=> (2S,4S)-4-Hydroxy-2,3,4,5-tetrahydrodipicolinate + NADH + H+ (R04198, EC 1.17.1.8). Catalysed by 4-hydroxy-tetrahydrodipicolinate reductase: J7W08_01315.
  2,3,4,5-Tetrahydrodipicolinate <=> (2S,4S)-4-Hydroxy-2,3,4,5-tetrahydrodipicolinate. 2,3,4,5-Tetrahydrodipicolinate + NADP+ + H2O <=> (2S,4S)-4-Hydroxy-2,3,4,5-tetrahydrodipicolinate + NADPH + H+ (R04199, EC 1.17.1.8). Catalysed by 4-hydroxy-tetrahydrodipicolinate reductase: J7W08_01315.
  N-Succinyl-LL-2,6-diaminoheptanedioate <=> N-Succinyl-2-L-amino-6-oxoheptanedioate. N-Succinyl-LL-2,6-diaminoheptanedioate + 2-Oxoglutarate <=> N-Succinyl-2-L-amino-6-oxoheptanedioate + L-Glutamate (R04475, EC 2.6.1.17). Catalysed by acetylornithine/N-succinyldiaminopimelate aminotransferase: J7W08_12030.
  Chloroacetaldehyde <=> Chloroacetic acid. Chloroacetaldehyde + NAD+ + H2O <=> Chloroacetic acid + NADH + H+ (R05286, EC 1.2.1.3). Catalysed by aldehyde dehydrogenase (NAD+): J7W08_04575.
  trans-3-Chloroallyl aldehyde <=> trans-3-Chloroacrylic acid. trans-3-Chloroallyl aldehyde + H2O <=> trans-3-Chloroacrylic acid + 2 H+ (R05237, EC 1.2.1.3). Catalysed by aldehyde dehydrogenase (NAD+): J7W08_04575.
  cis-3-Chloroallyl aldehyde <=> cis-3-Chloroacrylic acid. cis-3-Chloroallyl aldehyde + H2O <=> cis-3-Chloroacrylic acid + 2 H+ (R05238, EC 1.2.1.3). Catalysed by aldehyde dehydrogenase (NAD+): J7W08_04575.
  Fluorene <=> Fluoren-9-ol. Fluorene + Oxygen + NADH + H+ <=> Fluoren-9-ol + NAD+ + H2O (R05422, EC 1.14.12.12, 1.14.12.-). Catalysed by naphthalene 1,2-dioxygenase ferredoxin component: J7W08_00350.
  Fluorene <=> (+)-(3S,4R)-cis-3,4-Dihydroxy-3,4-dihydrofluorene. Fluorene + Oxygen + NADH + H+ <=> (+)-(3S,4R)-cis-3,4-Dihydroxy-3,4-dihydrofluorene + NAD+ (R05423, EC 1.14.12.12). Catalysed by naphthalene 1,2-dioxygenase ferredoxin component: J7W08_00350.
  Ethylbenzene <=> Styrene. Ethylbenzene <=> Styrene + 2 H+ (R05424, EC 1.14.12.12). Catalysed by naphthalene 1,2-dioxygenase ferredoxin component: J7W08_00350.
  Ethylbenzene <=> (S)-1-Phenylethanol. Ethylbenzene + Oxygen + NADH + H+ <=> (S)-1-Phenylethanol + NAD+ + H2O (R05425, EC 1.14.12.12). Catalysed by naphthalene 1,2-dioxygenase ferredoxin component: J7W08_00350.
  Acetophenone <=> 2-Hydroxyacetophenone. 2 Acetophenone + Oxygen <=> 2 2-Hydroxyacetophenone (R05427, EC 1.14.12.12). Catalysed by naphthalene 1,2-dioxygenase ferredoxin component: J7W08_00350.
  (S)-1-Phenylethanol <=> Acetophenone. (S)-1-Phenylethanol + Oxygen + NADH + H+ <=> Acetophenone + NAD+ + 2 H2O (R05426, EC 1.14.12.12). Catalysed by naphthalene 1,2-dioxygenase ferredoxin component: J7W08_00350.
  Phenylpropanoate <=> trans-Cinnamate. Phenylpropanoate + NAD+ <=> trans-Cinnamate + NADH + H+ (R02252, EC 1.3.1.31). Catalysed by 2-enoate reductase: J7W08_04535.
  1-Methylnaphthalene <=> cis-1,2-Dihydroxy-1,2-dihydro-8-methylnaphthalene. 1-Methylnaphthalene + Oxygen + NADH + H+ <=> cis-1,2-Dihydroxy-1,2-dihydro-8-methylnaphthalene + NAD+ (R06909, EC 1.14.12.12). Catalysed by naphthalene 1,2-dioxygenase ferredoxin component: J7W08_00350.
  (2-Naphthyl)methanol <=> cis-1,2-Dihydroxy-1,2-dihydro-7-hydroxymethylnaphthalene. (2-Naphthyl)methanol + Oxygen + NADH + H+ <=> cis-1,2-Dihydroxy-1,2-dihydro-7-hydroxymethylnaphthalene + NAD+ (R06930, EC 1.14.12.12). Catalysed by naphthalene 1,2-dioxygenase ferredoxin component: J7W08_00350.
  2-Methylnaphthalene <=> cis-1,2-Dihydroxy-1,2-dihydro-7-methylnaphthalene. 2-Methylnaphthalene + Oxygen + NADH + H+ <=> cis-1,2-Dihydroxy-1,2-dihydro-7-methylnaphthalene + NAD+ (R06937, EC 1.14.12.12). Catalysed by naphthalene 1,2-dioxygenase ferredoxin component: J7W08_00350.
  2-Phenylacetamide <=> Phenylacetic acid. 2-Phenylacetamide + H2O <=> Phenylacetic acid + Ammonia (R02540, EC 3.5.1.4). Catalysed by amidase: J7W08_03475.
  Anthracene <=> Anthracene-cis-1,2-dihydrodiol. Anthracene + Oxygen + NADH + H+ <=> Anthracene-cis-1,2-dihydrodiol + NAD+ (R07704, EC 1.14.12.12). Catalysed by naphthalene 1,2-dioxygenase ferredoxin component: J7W08_00350.
  Nitrobenzene <=> Catechol. Nitrobenzene + Oxygen + NADH + H+ <=> Catechol + Nitrite + NAD+ (R07706, EC 1.14.12.23). Catalysed by naphthalene 1,2-dioxygenase ferredoxin component: J7W08_00350.
  Benzamide <=> Benzoate. Benzamide + H2O <=> Benzoate + Ammonia (R05590, EC 3.5.1.4). Catalysed by amidase: J7W08_03475.
  2,4-Diamino-6-nitrotoluene <=> 2,4-Diamino-6-hydroxylaminotoluene (R08034, EC 1.2.7.1). Catalysed by pyruvate ferredoxin oxidoreductase alpha subunit: J7W08_04740, porA; pyruvate ferredoxin oxidoreductase beta subunit: J7W08_04735, J7W08_11865; pyruvate ferredoxin oxidoreductase delta subunit: J7W08_11855; pyruvate ferredoxin oxidoreductase gamma subunit: J7W08_04745, J7W08_11850.
  Benzo[a]pyrene <=> Benzo[a]pyrene-cis-9,10-dihydrodiol. Benzo[a]pyrene + Oxygen + NADH + H+ <=> Benzo[a]pyrene-cis-9,10-dihydrodiol + NAD+ (R09159, EC 1.14.12.12). Catalysed by naphthalene 1,2-dioxygenase ferredoxin component: J7W08_00350.
  2,4-Dinitrotoluene <=> 4-Methyl-5-nitrocatechol. 2,4-Dinitrotoluene + NADH + Oxygen + H+ <=> 4-Methyl-5-nitrocatechol + NAD+ + Nitrite (R09233, EC 1.14.12.24). Catalysed by naphthalene 1,2-dioxygenase ferredoxin component: J7W08_00350.

[Other genes on the map]
  J7W08_09645: ABC transporter ATP-binding protein [K00400]
  atwA (J7W08_10730): methyl coenzyme M reductase system, component A2 [K00400]
  mcrC (J7W08_00840): methyl-coenzyme M reductase I operon protein [K03421]
  mcrD (J7W08_00845): methyl-coenzyme M reductase operon protein [K03422]

[Modules complete in this genome]
  Methanogenesis, methanol => methane (M00356)
  Methanogenesis, acetate => methane (M00357)
  F420 biosynthesis, archaea (M00378)
  Acetyl-CoA pathway, CO2 => acetyl-CoA (M00422)
  Methanogenesis, methylamine/dimethylamine/trimethylamine => methane (M00563)
  2-Oxocarboxylic acid chain extension, 2-oxoglutarate => 2-oxoadipate => 2-oxopimelate => 2-oxosuberate (M00608)
  Methanogenesis, CO2 => methane (M00567)
  Pentose phosphate pathway, archaea, fructose-6P => ribose-5P (M00580)
  Coenzyme F430 biosynthesis, sirohydrochlorin => coenzyme F430 (M00836)

[Related pathways]
  Glycolysis / Gluconeogenesis; Citrate cycle (TCA cycle); Pentose phosphate pathway; Fructose and mannose metabolism; Ascorbate and aldarate metabolism; Purine metabolism; Glycine, serine and threonine metabolism; Lysine biosynthesis; Lysine degradation; Tyrosine metabolism; Phenylalanine metabolism; Inositol phosphate metabolism; Pyruvate metabolism; Polycyclic aromatic hydrocarbon degradation; Chloroalkane and chloroalkene degradation; Naphthalene degradation; Aminobenzoate degradation; Glyoxylate and dicarboxylate metabolism; Nitrotoluene degradation; Ethylbenzene degradation; Styrene degradation; Methane metabolism; Carbon fixation by Calvin cycle; Other carbon fixation pathways; Vitamin B6 metabolism; Nicotinate and nicotinamide metabolism; Nitrogen metabolism; Sulfur metabolism
